One subsystem of Generated by homology with MetaCyc database (JunGeng/Microbiota-D3), a genome-scale metabolic model of Streptococcus parasanguinis ATCC 15912: 7 reactions and 7 genes.

1. fructose-bisphosphate aldolase;fructose-1,6-bisphosphate aldolase;D-fructose-1,6-bisphosphate D-glyceraldehyde-3-phosphate-lyase (glycerone-phosphate-forming);fructose bisphosphate aldolase;D-fructose 1,6-bisphosphate aldolase, EC 4.1.2.13
   beta-D-fructose 1,6-bisphosphate <=> glycerone phosphate + D-glyceraldehyde 3-phosphate  (system)
   Genes: HMPREF0833_RS09465

2. triose phosphate isomerase;D-glyceraldehyde-3-phosphate aldose-ketose-isomerase;triosephosphate isomerase;triose-phosphate isomerase, EC 5.3.1.1
   D-glyceraldehyde 3-phosphate <=> glycerone phosphate  (system)
   Genes: tpiA

3. enolase;phosphoglycerate enolase;phosphopyruvate hydratase, EC 4.2.1.11
   2-phospho-D-glycerate <=> phosphoenolpyruvate + H2O  (system)
   Genes: eno

4. pyruvate kinase, EC 2.7.1.40
   ADP + phosphoenolpyruvate + H+ => ATP + pyruvate  (system)
   Genes: pyk

5. pyruvate carboxylase, EC 6.4.1.1
   ATP + hydrogencarbonate + pyruvate => ADP + oxaloacetate + H+ + phosphate  (system)
   Genes: HMPREF0833_RS09795

6. phosphoenolpyruvate carboxylase, EC 4.1.1.31
   hydrogencarbonate + phosphoenolpyruvate => oxaloacetate + phosphate  (system)
   Genes: ppc

7. phosphohexose isomerase;phosphoglucose isomerase;glucose-6-phosphate isomerase;Glucose-6-phosphate isomerase;glucose 6-phosphate isomerase, EC 5.3.1.9
   D-glucose-6-phosphate <=> beta-D-fructofuranose 6-phosphate  (system)
   Genes: HMPREF0833_RS06580

Genes: HMPREF0833_RS09465, eno, tpiA, HMPREF0833_RS09795, HMPREF0833_RS06580, pyk, ppc

Subsystem: gluconeogenesis II (Methanobacterium thermoautotrophicum)